One subsystem of SRR9274652.asm1 (Gibbons-Lab/2021_microbiome_course_data), a genome-scale metabolic model of an organism or community that the file does not name: 27 reactions and 16 genes.
The model file names no subsystems; reactions are grouped by the subsystem or pathway that their identifiers have in BiGG, VMH, KEGG or MetaCyc, so a group may be only a fragment of its pathway.

- 1,2-Dihydroxy-5-(methylthio)pent-1-en-3-one + O2 => 4-Methylthio-2-oxobutanoate + Formate + H+ in the cytosol. Acireductone dioxygenase (EC 1.13.11.54), no gene assigned.
- 4-Methylthio-2-oxobutanoate + L-Glutamate <=> 2-Oxoglutarate + H+ + L-Methionine in the cytosol. Methionine transaminase (EC 2.6.1.5, 2.6.1.57), encoded by k141_32_449.
- ATP + H2O + L-Methionine => S-Adenosyl-L-methionine + Phosphate + Diphosphate in the cytosol. Methionine adenosyltransferase (EC 2.5.1.6), encoded by k141_32_134.
- S-Adenosyl-L-methionine + Cytosine <=> 5-Methylcytosine + S-Adenosyl-L-homocysteine + H+ in the cytosol. Cytosine 5 methyltransferase (EC 2.1.1.37), encoded by k141_5_8.
- S-Adenosyl-L-homocysteine + H2O => Adenine + S-Ribosyl-L-homocysteine in the cytosol. S-adenosylhomocysteine nucleosidase (EC 3.2.2.9), encoded by k141_32_181 or k141_32_419.
- S-Ribosyl-L-homocysteine => 4,5-dihydroxy-2,3-pentanedione + L-Homocysteine in the cytosol. S-ribosylhomocysteine cleavage enzyme (EC 4.4.1.21), encoded by k141_32_185.
- L-Homocysteine + L-Serine => L-Cystathionine + H2O in the cytosol. Cystathionine beta synthase (EC 4.2.1.22), encoded by k141_32_188.
- L-Cystathionine + H2O => 2-Oxobutanoate + L-Cysteine + Ammonium in the cytosol. Cystathionine g lyase (EC 4.4.1.1), encoded by k141_32_169 or k141_32_187 or k141_32_274.
- O Acetyl L homoserine + L-Cysteine <=> Acetate + L-Cystathionine + H+ in the cytosol. Metb1 (rev) (EC 2.5.1.48), encoded by k141_32_169 or k141_32_187.
- Acetate + H+ + L-Homocysteine + Sulfite + Oxidized thioredoxin => O Acetyl L homoserine + Reduced thioredoxin + Thiosulfate in the cytosol. HCYSS2, encoded by k141_32_68.
- O Acetyl L homoserine + Methanethiol => Acetate + H+ + L-Methionine in the cytosol. O acetylhomoserine  thiol  lyase (EC 2.5.1.49), encoded by k141_32_68 or (k141_32_188 and k141_32_274).
- H2O + L-Methionine => 2-Oxobutanoate + Methanethiol + Ammonium in the cytosol. Methionine g lyase (EC 4.4.1.11), encoded by k141_32_169 or k141_32_187 or k141_32_68.
- L-Homocysteine + 5 Methyltetrahydropteroyltri L glutamate C25H36N8O12 <=> Tetrahydropteroyltri L glutamate C24H34N8O12 + L-Methionine in the cytosol. MS_1, encoded by k141_19_6.
- O Acetyl L homoserine + Hydrogen sulfide => Acetate + H+ + L-Homocysteine in the cytosol. O acetylhomoserine  thiol  lyase (EC 2.5.1.49), encoded by k141_32_187 or k141_32_274 or k141_32_68.
- S-Adenosyl-L-methionine + L-Homocysteine => S-Adenosyl-L-homocysteine + H+ + L-Methionine in the cytosol. Homocysteine S-methyltransferase (EC 2.1.1.10), encoded by k141_28_198.
- L-Homocysteine + S-Methyl-L-methionine => H+ + 2 L-Methionine in the cytosol. Homocysteine Methyltransferase (EC 2.1.1.10), no gene assigned.
- 5-Methyltetrahydrofolate + L-Homocysteine => H+ + L-Methionine + 5,6,7,8-Tetrahydrofolate in the cytosol. Methionine synthase (EC 2.1.1.13), encoded by k141_29_168.
- L-Homocysteine + 5 Methyltetrahydropteroyltri L glutamate C25H36N8O12 => Tetrahydropteroyltri L glutamate C24H34N8O12 + L-Methionine in the cytosol. 5 methyltetrahydropteroyltriglutamate homocysteine S methyltransferase (EC 2.1.1.14), encoded by k141_29_168.
- Hydrogen sulfide + O-Succinyl-L-homoserine <=> L-Homocysteine + Succinate + H+ in the cytosol. O succinylhomoserine lyase  H2S (EC 2.5.1.-, 2.5.1.48), encoded by k141_32_169 or k141_32_68.
- Hydrogen sulfide + O-Succinyl-L-homoserine <=> H+ + L-Homocysteine + Succinate in the cytosol. O-succinylhomoserine lyase (H2S) (EC 2.5.1.-, 2.5.1.48), encoded by k141_32_187 or k141_32_68.
- L-Methionine Sulfoxide + Reduced thioredoxin => H2O + L-Methionine + Oxidized thioredoxin in the cytosol. L-methionine-S-oxide reductase (EC 1.8.4.13, 1.8.4.14), no gene assigned.
- L-methionine-R-sulfoxide + Reduced thioredoxin => H2O + L-Methionine + Oxidized thioredoxin in the cytosol. L-methionine-R-sulfoxide reductase (EC 1.8.4.14), no gene assigned.
- L-Cystathionine + H2O => L-Homocysteine + Ammonium + Pyruvate in the cytosol. Cystathionine b-lyase (EC 4.4.1.8), encoded by k141_32_169 or k141_32_187 or k141_32_20.
- L-Cysteine + O-Succinyl-L-homoserine => L-Cystathionine + H+ + Succinate in the cytosol. O-succinylhomoserine lyase (L-cysteine) (EC 2.5.1.48), encoded by k141_32_169 or k141_32_187 or k141_32_274 or k141_32_68.
- Acetyl-CoA + L-Homoserine => O Acetyl L homoserine + CoA in the cytosol. Homoserine O trans acetylase (EC 2.3.1.31), encoded by k141_32_68 or k141_7_53.
- L-Homoserine + Succinyl-CoA => CoA + O-Succinyl-L-homoserine in the cytosol. Homoserine O-succinyltransferase (EC 2.3.1.46), encoded by k141_7_53.
- H2O + O-Succinyl-L-homoserine => 2-Oxobutanoate + H+ + Ammonium + Succinate in the cytosol. O succinylhomoserine lyase  elimination   reversible (EC 2.5.1.48, 4.2.99.9), encoded by k141_32_169 or k141_32_187.

Genes: k141_32_181, k141_32_419, k141_32_68, k141_32_188, k141_32_274, k141_32_187, k141_32_449, k141_32_169, k141_32_20, k141_5_8, k141_28_198, k141_7_53, k141_32_134, k141_29_168, k141_19_6, k141_32_185

Subsystem: Methionine Metabolism